Cofactor and Prosthetic Group Biosynthesis in an organism or community that the file does not name
Subsystem of E. coli iJR904 (bioasp/meneco-pp), a genome-scale metabolic model of an organism or community that the file does not name. It holds 105 reactions.
The model file names no subsystems; reactions are grouped by the subsystem or pathway that their identifiers have in BiGG, VMH, KEGG or MetaCyc, so a group may be only a fragment of its pathway.

1. Adenosyl cobinamide phosphate guanyltransferase, EC 2.7.7.62
   Adenosyl cobinamide phosphate + GTP C10H12N5O14P3 + H+ -> Adenosine-GDP-cobinamide + Diphosphate  (cytosol)

2. Adenosylcobalamin 5'-phosphate synthase, EC 2.7.8.26
   Adenosine-GDP-cobinamide + N1-(alpha-D-ribosyl)-5,6-dimethylbenzimidazole -> H+ + GMP C10H12N5O8P + Adenosylcobalamin  (cytosol)

3. Acyl-carrier protein synthase, EC 2.7.8.7
   Apoprotein + CoA -> H+ + ACP + Adenosine 3',5'-bisphosphate  (cytosol)

4. 4-amino-4-deoxychorismate synthase, EC 2.6.1.85
   Chorismate + gln-L -> glu-L + 4-amino-4-deoxychorismate  (cytosol)

5. 4-aminobenzoate synthase, EC 4.1.3.38
   4-amino-4-deoxychorismate -> Pyruvate + H+ + 4-Aminobenzoate  (cytosol)

6. Dihydropteroate synthase, EC 2.5.1.15
   4-Aminobenzoate + 6-hydroxymethyl-dihydropterin pyrophosphate -> H+ + Diphosphate + Dihydropteroate  (cytosol)

7. Dihydrofolate synthase, EC 6.3.2.12, 6.3.2.17
   ATP C10H12N5O13P3 + Dihydropteroate + glu-L -> ADP C10H12N5O10P2 + 7,8-Dihydrofolate + Phosphate  (cytosol)

8. 1-deoxy-D-xylulose 5-phosphate synthase, EC 2.2.1.7
   Glyceraldehyde 3-phosphate + H+ + Pyruvate -> CO2 + 1-deoxy-D-xylulose 5-phosphate  (cytosol)

9. 1-deoxy-D-xylulose reductoisomerase, EC 1.1.1.267
   1-deoxy-D-xylulose 5-phosphate + H+ + NADPH -> NADP+ + 2-C-methyl-D-erythritol 4-phosphate  (cytosol)

10. 2-C-methyl-D-erythritol 4-phosphate cytidylyltransferase, EC 2.7.7.60
   2-C-methyl-D-erythritol 4-phosphate + CTP C9H12N3O14P3 + H+ -> 4-(cytidine 5'-diphospho)-2-C-methyl-D-erythritol + Diphosphate  (cytosol)

11. 4-(cytidine 5'-diphospho)-2-C-methyl-D-erythritol kinase, EC 2.7.1.148
   4-(cytidine 5'-diphospho)-2-C-methyl-D-erythritol + ATP C10H12N5O13P3 -> ADP C10H12N5O10P2 + H+ + 2-phospho-4-(cytidine 5'-diphospho)-2-C-methyl-D-erythritol  (cytosol)

12. 2-C-methyl-D-erythritol 2,4-cyclodiphosphate synthase, EC 4.6.1.12
   2-phospho-4-(cytidine 5'-diphospho)-2-C-methyl-D-erythritol -> CMP C9H12N3O8P + 2-C-methyl-D-erythritol 2,4-cyclodiphosphate  (cytosol)

13. Pyridoxine 5'-phosphate synthase
   1-deoxy-D-xylulose 5-phosphate + NAD+ + O-Phospho-4-hydroxy-L-threonine -> CO2 + H+ + 2 H2O + Phosphate + Pyridoxine 5'-phosphate + NADH  (cytosol)

14. Gamma-glutamylcysteine synthetase, EC 6.3.2.2
   ATP C10H12N5O13P3 + cys-L + glu-L -> ADP C10H12N5O10P2 + H+ + Gamma-L-Glutamyl-L-cysteine + Phosphate  (cytosol)

15. Glutathione synthetase, EC 6.3.2.3
   ATP C10H12N5O13P3 + Gamma-L-Glutamyl-L-cysteine + Glycine -> Reduced glutathione + ADP C10H12N5O10P2 + H+ + Phosphate  (cytosol)

16. Glutathione oxidoreductase, EC 1.8.1.7
   Oxidized glutathione + H+ + NADPH <-> 2 Reduced glutathione + NADP+  (cytosol)

17. O-Phospho-4-hydroxy-L-threonine:2-oxoglutarate aminotransferase, EC 2.6.1.52
   glu-L + 2-Oxo-3-hydroxy-4-phosphobutanoate <-> 2-Oxoglutarate + O-Phospho-4-hydroxy-L-threonine  (cytosol)

18. 4-amino-2-methyl-5-phosphomethylpyrimidine synthetase
   5-amino-1-(5-phospho-D-ribosyl)imidazole + H2O -> 4 H+ + 4-Amino-2-methyl-5-phosphomethylpyrimidine + 2 Formate  (cytosol)

19. Phosphomethylpyrimidine kinase, EC 2.7.4.7
   4-Amino-2-methyl-5-phosphomethylpyrimidine + ATP C10H12N5O13P3 -> ADP C10H12N5O10P2 + 2-Methyl-4-amino-5-hydroxymethylpyrimidine diphosphate  (cytosol)

20. Thiamine-phosphate diphosphorylase, EC 2.5.1.3
   2-Methyl-4-amino-5-hydroxymethylpyrimidine diphosphate + 4-Methyl-5-(2-phosphoethyl)-thiazole + H+ -> Thiamin monophosphate + Diphosphate  (cytosol)

21. Aspartate 1-decarboxylase, EC 4.1.1.11, 4.1.1.15
   asp-L + H+ -> CO2 + ala-B  (cytosol)

22. Pantothenate synthase, EC 6.3.2.1
   ala-B + ATP C10H12N5O13P3 + (R)-Pantoate -> H+ + Diphosphate + AMP C10H12N5O7P + (R)-Pantothenate  (cytosol)

23. Pantothenate kinase, EC 2.7.1.33
   ATP C10H12N5O13P3 + (R)-Pantothenate -> ADP C10H12N5O10P2 + H+ + D-4'-Phosphopantothenate  (cytosol)

24. Phosphopantothenate-cysteine ligase, EC 6.3.2.5
   D-4'-Phosphopantothenate + CTP C9H12N3O14P3 + cys-L -> H+ + N-((R)-4-Phosphopantothenoyl)-L-cysteine + Diphosphate + CMP C9H12N3O8P  (cytosol)

25. L-aspartate oxidase
   asp-L + Ubiquinone-8 -> Iminoaspartate + Ubiquinol-8  (cytosol)

26. Quinolinate synthase, EC 2.5.1.72
   Dihydroxyacetone phosphate + Iminoaspartate -> H+ + 2 H2O + Quinolinate + Phosphate  (cytosol)

27. Nicotinate-nucleotide diphosphorylase (carboxylating), EC 2.4.2.19
   2 H+ + 5-Phospho-alpha-D-ribose 1-diphosphate + Quinolinate -> CO2 + Diphosphate + Nicotinate D-ribonucleotide  (cytosol)

28. Nicotinate-nucleotide dimethylbenzimidazole phosphoribosyltransferase, EC 2.4.2.21
   5,6-Dimethylbenzimidazole + Nicotinate D-ribonucleotide -> H+ + Nicotinate + N1-(5-Phospho-alpha-D-ribosyl)-5,6-dimethylbenzimidazole  (cytosol)

29. Alpha-ribazole 5-phosphate phosphatase, EC 3.1.3.73
   N1-(5-Phospho-alpha-D-ribosyl)-5,6-dimethylbenzimidazole + H2O -> N1-(alpha-D-ribosyl)-5,6-dimethylbenzimidazole + Phosphate  (cytosol)

30. Nicotinic acid mononucleotide pyrophosphorylase, EC 6.3.4.21
   ATP C10H12N5O13P3 + H2O + Nicotinate + 5-Phospho-alpha-D-ribose 1-diphosphate -> ADP C10H12N5O10P2 + Diphosphate + Phosphate + Nicotinate D-ribonucleotide  (cytosol)

31. L-aspartate oxidase, EC 1.5.99
   asp-L + Fumarate -> Succinate + Iminoaspartate  (cytosol)

32. L-aspartate oxidase, EC 1.4.3.16
   asp-L + O2 -> Hydrogen peroxide + Iminoaspartate  (cytosol)

33. Biotin sulfoxide reductase
   D-biotin d-sulfoxide + H+ + NADH -> H2O + Biotin + NAD+  (cytosol)

34. Biotin synthase (ala-L producing)
   cys-L + Dethiobiotin <-> 2 H+ + ala-L + Biotin  (cytosol)

35. Alanine transaminase
   ala-L + Pyridoxal 5'-phosphate -> Pyruvate + Pyridoxamine 5'-phosphate  (cytosol)

36. Hypothetical enyme, EC 3.1.3.74
   H2O + Pyridoxamine 5'-phosphate -> Pyridoxamine + Phosphate  (cytosol)

37. Pyridoxamine 5'-phosphate oxidase, EC 1.4.3.5
   H2O + O2 + Pyridoxamine 5'-phosphate -> Hydrogen peroxide + Pyridoxal 5'-phosphate + Ammonium  (cytosol)

38. D-alanine transaminase
   ala-D + Pyridoxal 5'-phosphate -> Pyruvate + Pyridoxamine 5'-phosphate  (cytosol)

39. 8-amino-7-oxononanoate synthase, EC 2.3.1.47
   ala-L + H+ + Pimeloyl-CoA <-> CO2 + CoA + 8-Amino-7-oxononanoate  (cytosol)

40. Adenosylmethionine-8-amino-7-oxononanoate transaminase, EC 2.6.1.62
   8-Amino-7-oxononanoate + S-Adenosyl-L-methionine <-> 7,8-Diaminononanoate + S-Adenosyl-4-methylthio-2-oxobutanoate  (cytosol)

41. Cobinamide adenyltransferase
   ATP C10H12N5O13P3 + Cobinamide + H2O <-> Adenosyl cobinamide + Diphosphate + Phosphate  (cytosol)

42. Chorismate pyruvate lyase, EC 4.1.3.40
   Chorismate -> Pyruvate + 4-Hydroxybenzoate  (cytosol)

43. Coproporphyrinogen oxidase (O2 required), EC 1.3.3.3
   Coproporphyrinogen III + 2 H+ + O2 -> 2 CO2 + 2 H2O + Protoporphyrinogen IX  (cytosol)

44. Protoporphyrinogen oxidase (aerobic), EC 1.3.3.4
   1.5 O2 + Protoporphyrinogen IX -> 3 H2O + Protoporphyrin  (cytosol)

45. Ferrochelatase, EC 4.99.1.1
   Fe2+ + Protoporphyrin -> 2 H+ + Protoheme C34H30FeN4O4  (cytosol)

46. Heme O synthase, EC 2.5.1.-
   Farnesyl diphosphate + H2O + Protoheme C34H30FeN4O4 -> Diphosphate + Heme O C49H56FeN4O5  (cytosol)

47. 3,4-Dihydroxy-2-butanone-4-phosphate synthase, EC 4.1.99.12
   ru5p-D -> H+ + 3,4-dihydroxy-2-butanone 4-phosphate + Formate  (cytosol)

48. Riboflavin synthase, EC 2.5.1.78, 2.5.1.9
   4-(1-D-Ribitylamino)-5-aminouracil + 3,4-dihydroxy-2-butanone 4-phosphate -> 6,7-Dimethyl-8-(1-D-ribityl)lumazine + 2 H2O + Phosphate  (cytosol)

49. Riboflavin synthase, EC 2.5.1.9
   2 6,7-Dimethyl-8-(1-D-ribityl)lumazine -> 4-(1-D-Ribitylamino)-5-aminouracil + Riboflavin C17H20N4O6  (cytosol)

50. Riboflavin kinase, EC 2.7.1.26
   ATP C10H12N5O13P3 + Riboflavin C17H20N4O6 -> ADP C10H12N5O10P2 + H+ + FMN C17H19N4O9P  (cytosol)

51. FMN adenylyltransferase, EC 2.7.7.2
   ATP C10H12N5O13P3 + FMN C17H19N4O9P + H+ -> Diphosphate + FAD  (cytosol)

52. 1-hydroxy-2-methyl-2-(E)-butenyl 4-diphosphate reductase (dmpp), EC 1.17.1.2
   1-hydroxy-2-methyl-2-(E)-butenyl 4-diphosphate + H+ + NADH -> Dimethylallyl diphosphate + H2O + NAD+  (cytosol)

53. Dimethylallyltranstransferase, EC 2.5.1.1
   Dimethylallyl diphosphate + Isopentenyl diphosphate -> Diphosphate + Geranyl diphosphate  (cytosol)

54. Geranyltranstransferase, EC 2.5.1.10
   Geranyl diphosphate + Isopentenyl diphosphate -> Farnesyl diphosphate + Diphosphate  (cytosol)

55. Octaprenyl pyrophosphate synthase, EC 2.5.1.90
   Farnesyl diphosphate + 5 Isopentenyl diphosphate -> All-trans-Octaprenyl diphosphate + 5 Diphosphate  (cytosol)

56. 1,4-dihydroxy-2-naphthoate octaprenyltransferase
   1,4-Dihydroxy-2-naphthoate + All-trans-Octaprenyl diphosphate -> CO2 + H+ + Diphosphate + 2-Demethylmenaquinone 8  (cytosol)

57. S-adenosylmethione:2-demethylmenaquinone methyltransferase
   2-Demethylmenaquinone 8 + S-Adenosyl-L-methionine -> H+ + Menaquinone 8 + S-Adenosyl-L-homocysteine  (cytosol)

58. L-aspartate oxidase
   asp-L + Menaquinone 8 -> Menaquinol 8 + Iminoaspartate  (cytosol)

59. 1-Deoxy-D-xylulose kinase, EC 2.7.1
   ATP C10H12N5O13P3 + 1-deoxy-D-xylulose -> ADP C10H12N5O10P2 + H+ + 1-deoxy-D-xylulose 5-phosphate  (cytosol)

60. Erythrose 4-phosphate dehydrogenase, EC 1.2.1.72
   D-Erythrose 4-phosphate + H2O + NAD+ <-> 2 H+ + 4-Phospho-D-erythronate + NADH  (cytosol)

61. Erythronate 4-phosphate (4per) dehydrogenase, EC 1.1.1.290
   4-Phospho-D-erythronate + NAD+ <-> 2-Oxo-3-hydroxy-4-phosphobutanoate + H+ + NADH  (cytosol)

62. Glutamyl-tRNA reductase, EC 1.2.1.70
   L-Glutamyl-tRNA(Glu) + H+ + NADPH -> L-Glutamate 1-semialdehyde + NADP+ + TRNA (Glu)  (cytosol)

63. GTP cyclohydrolase I, EC 3.5.4.16
   GTP C10H12N5O14P3 + H2O -> 2-Amino-4-hydroxy-6-(erythro-1,2,3-trihydroxypropyl)dihydropteridine triphosphate + Formate  (cytosol)

64. Dihydroneopterin triphosphate pyrophosphatase, EC 3.6.1.67
   2-Amino-4-hydroxy-6-(erythro-1,2,3-trihydroxypropyl)dihydropteridine triphosphate + H2O -> Dihydroneopterin monophosphate + H+ + Diphosphate  (cytosol)

65. Dihydroneopterin monophosphate dephosphorylase, EC 3.6.1, 3.6.1.-
   Dihydroneopterin monophosphate + H2O -> Phosphate + Dihydroneopterin  (cytosol)

66. GTP cyclohydrolase II (25drapp), EC 3.5.4.25
   GTP C10H12N5O14P3 + 3 H2O -> 2,5-Diamino-6-(ribosylamino)-4-(3H)-pyrimidinone 5'-phosphate + 2 H+ + Diphosphate + Formate  (cytosol)

67. Diaminohydroxyphosphoribosylaminopryrimidine deaminase (25drapp), EC 3.5.4.26
   2,5-Diamino-6-(ribosylamino)-4-(3H)-pyrimidinone 5'-phosphate + H2O + H+ -> 5-Amino-6-(5'-phosphoribosylamino)uracil + Ammonium  (cytosol)

68. 5-amino-6-(5-phosphoribosylamino)uracil reductase, EC 1.1.1.193
   5-Amino-6-(5'-phosphoribosylamino)uracil + H+ + NADPH -> NADP+ + 5-Amino-6-(5'-phosphoribitylamino)uracil  (cytosol)

69. Pyrimidine phosphatase, EC 3.1.3.-, 3.1.3.104
   5-Amino-6-(5'-phosphoribitylamino)uracil + H2O -> 4-(1-D-Ribitylamino)-5-aminouracil + Phosphate  (cytosol)

70. Hydroxyethylthiazole kinase, EC 2.7.1.50
   4-Methyl-5-(2-hydroxyethyl)-thiazole + ATP C10H12N5O13P3 -> ADP C10H12N5O10P2 + H+ + 4-Methyl-5-(2-phosphoethyl)-thiazole  (cytosol)

71. Hydroxymethylbilane synthase, EC 2.5.1.61, 4.3.1.8
   H2O + 4 Porphobilinogen -> Hydroxymethylbilane + 4 Ammonium  (cytosol)

72. Uroporphyrinogen-III synthase, EC 4.2.1.75
   Hydroxymethylbilane -> Uroporphyrinogen III + H2O  (cytosol)

73. Uroporphyrinogen methyltransferase, EC 2.1.1.107
   2 S-Adenosyl-L-methionine + Uroporphyrinogen III -> H+ + Dihydrosirohydrochlorin + 2 S-Adenosyl-L-homocysteine  (cytosol)

74. Sirohydrochlorin dehydrogenase (NAD), EC 1.3.1.76
   Dihydrosirohydrochlorin + NAD+ -> H+ + Sirohydrochlorin + NADH  (cytosol)

75. Sirohydrochlorin ferrochelatase, EC 4.99.1.4
   Fe2+ + Sirohydrochlorin -> 3 H+ + Siroheme C42H36FeN4O16  (cytosol)

76. Hydroxymethylpyrimidine kinase (ATP), EC 2.7.1.49
   4-Amino-5-hydroxymethyl-2-methylpyrimidine + ATP C10H12N5O13P3 -> ADP C10H12N5O10P2 + H+ + 4-Amino-2-methyl-5-phosphomethylpyrimidine  (cytosol)

77. 6-hydroxymethyl-dihydropterin pyrophosphokinase, EC 2.7.6.3
   6-hydroxymethyl dihydropterin + ATP C10H12N5O13P3 -> H+ + AMP C10H12N5O7P + 6-hydroxymethyl-dihydropterin pyrophosphate  (cytosol)

78. Isochorismatase, EC 3.3.2.1
   H2O + Isochorismate -> Pyruvate + 2,3-Dihydro-2,3-dihydroxybenzoate  (cytosol)

79. 2,3-dihydro-2,3-dihydroxybenzoate dehydrogenase, EC 1.3.1.28
   2,3-Dihydro-2,3-dihydroxybenzoate + NAD+ <-> H+ + 2,3-Dihydroxybenzoate + NADH  (cytosol)

80. 2,3-dihydroxybenzoate adenylate synthase, EC 2.7.7.58
   2,3-Dihydroxybenzoate + ATP C10H12N5O13P3 <-> Diphosphate + (2,3-Dihydroxybenzoyl)adenylate  (cytosol)

81. Enterochelin synthase
   3 (2,3-Dihydroxybenzoyl)adenylate + 3 L-seryl-AMP -> 6 H+ + Enterochelin + 6 AMP C10H12N5O7P  (cytosol)

82. 1-hydroxy-2-methyl-2-(E)-butenyl 4-diphosphate reductase (ipdp), EC 1.17.1.2
   1-hydroxy-2-methyl-2-(E)-butenyl 4-diphosphate + H+ + NADH -> H2O + Isopentenyl diphosphate + NAD+  (cytosol)

83. 3-methyl-2-oxobutanoate hydroxymethyltransferase, EC 2.1.2.11
   3-Methyl-2-oxobutanoate + H2O + 5,10-Methylenetetrahydrofolate -> 5,6,7,8-Tetrahydrofolate + 2-Dehydropantoate  (cytosol)

84. 2-dehydropantoate 2-reductase, EC 1.1.1.169
   2-Dehydropantoate + H+ + NADPH -> NADP+ + (R)-Pantoate  (cytosol)

85. NAD diphosphatase, EC 3.6.1.22, 3.6.1.9
   H2O + NAD+ -> NMN C11H14N2O8P + 2 H+ + AMP C10H12N5O7P  (cytosol)

86. Nicotinamide-nucleotide adenylyltransferase, EC 2.7.7.1, 2.7.7.18
   ATP C10H12N5O13P3 + H+ + NMN C11H14N2O8P -> Diphosphate + NAD+  (cytosol)

87. NAD diphosphatase (extracellular), EC 3.6.1.22, 3.6.1.9
   H2O + NAD+ -> 2 H+ + AMP C10H12N5O7P + NMN C11H14N2O8P  (extraorganism)

88. NAD kinase, EC 2.7.1.23
   ATP C10H12N5O13P3 + NAD+ -> ADP C10H12N5O10P2 + NADP+ + H+  (cytosol)

89. NADP phosphatase, EC 3.1.3.-, 3.1.3.1, 3.1.3.2
   H2O + NADP+ -> Phosphate + NAD+  (cytosol)

90. NAD synthase (nh3), EC 6.3.1.5, 6.3.5.1
   ATP C10H12N5O13P3 + Deamino-NAD+ + Ammonium -> H+ + Diphosphate + NAD+ + AMP C10H12N5O7P  (cytosol)

91. Nicotinamidase, EC 3.5.1.19
   H2O + Nicotinamide -> Nicotinate + Ammonium  (cytosol)

92. Naphthoate synthase, EC 4.1.3.36
   O-Succinylbenzoyl-CoA -> 1,4-Dihydroxy-2-naphthoate + CoA  (cytosol)

93. Octaprenyl-hydroxybenzoate decarboxylase, EC 4.1.1.98
   3-Octaprenyl-4-hydroxybenzoate + H+ -> CO2 + 2-Octaprenylphenol  (cytosol)

94. 2-Octaprenylphenol hydroxylase
   2-Octaprenylphenol + 0.5 O2 -> 2-Octaprenyl-6-hydroxyphenol  (cytosol)

95. 2-octaprenyl-6-hydroxyphenol methylase, EC 2.1.1.222
   2-Octaprenyl-6-hydroxyphenol + S-Adenosyl-L-methionine -> H+ + 2-Octaprenyl-6-methoxyphenol + S-Adenosyl-L-homocysteine  (cytosol)

96. 2-octaprenyl-6-methoxyphenol hydroxylase
   2-Octaprenyl-6-methoxyphenol + 0.5 O2 -> 2-Octaprenyl-6-methoxy-1,4-benzoquinol  (cytosol)

97. 2-Octaprenyl-6-methoxy-benzoquinol methylase, EC 2.1.1.201
   2-Octaprenyl-6-methoxy-1,4-benzoquinol + S-Adenosyl-L-methionine -> H+ + 2-Octaprenyl-3-methyl-6-methoxy- 1,4-benzoquinol + S-Adenosyl-L-homocysteine  (cytosol)

98. 2-Octaprenyl-3-methyl-6-methoxy-1,4-benzoquinol hydroxylase
   2-Octaprenyl-3-methyl-6-methoxy- 1,4-benzoquinol + 0.5 O2 -> 2-Octaprenyl-3-methyl-5-hydroxy-6-methoxy-1,4-benzoquinol  (cytosol)

99. 3-Dimethylubiquinonol 3-methyltransferase, EC 2.1.1.64
   2-Octaprenyl-3-methyl-5-hydroxy-6-methoxy-1,4-benzoquinol + S-Adenosyl-L-methionine -> H+ + Ubiquinol-8 + S-Adenosyl-L-homocysteine  (cytosol)

100. Pantetheine-phosphate adenylyltransferase, EC 2.7.7.3
   ATP C10H12N5O13P3 + H+ + Pantetheine 4'-phosphate -> Dephospho-CoA + Diphosphate  (cytosol)

101. Dephospho-CoA kinase, EC 2.7.1.24
   ATP C10H12N5O13P3 + Dephospho-CoA -> ADP C10H12N5O10P2 + H+ + CoA  (cytosol)

102. Pyridoxal kinase, EC 2.7.1.35
   ATP C10H12N5O13P3 + Pyridoxal -> ADP C10H12N5O10P2 + H+ + Pyridoxal 5'-phosphate  (cytosol)

103. Pyridoxine kinase, EC 2.7.1.35
   ATP C10H12N5O13P3 + Pyridoxine -> ADP C10H12N5O10P2 + H+ + Pyridoxine 5'-phosphate  (cytosol)

104. (L-seryl)adenylate synthase
   ATP C10H12N5O13P3 + H+ + ser-L <-> L-seryl-AMP + Diphosphate  (cytosol)

105. 2-succinyl-6-hydroxy-2,4-cyclohexadiene 1-carboxylate synthase
   Isochorismate + Succinate semialdehyde-thiamin diphosphate anion -> Pyruvate + Thiamine diphosphate + 2-Succinyl-6-hydroxy-2,4-cyclohexadiene-1-carboxylate  (cytosol)